Citric acid cycle in Escherichia coli KTE194
Subsystem of AGORA2 Escherichia coli KTE194, a genome-scale metabolic model of Escherichia coli KTE194, version 2.01. It holds 26 reactions and 46 genes.

1. aconitase (half-reaction A, Citrate hydro-lyase), EC 4.2.1.3
   Citrate <-> cis-Aconitate + H2O  (cytosol)
   Genes: A13Y_RS21145 or (A13Y_RS14840 and A13Y_RS14840)

2. aconitase (half-reaction B, Isocitrate hydro-lyase), EC 4.2.1.3
   cis-Aconitate + H2O <-> Isocitrate  (cytosol)
   Genes: A13Y_RS21145 or (A13Y_RS14840 and A13Y_RS14840)

3. isocitrate dehydrogenase NAD irreversible
   Isocitrate + NAD+ -> 2-Oxoglutarate + CO2 + NADH  (cytosol)

4. 2-oxoglutarate dehydrogenase, EC 1.2.4.2
   2-Oxoglutarate + H+ + Thiamine diphosphate -> 3-Carboxy-1-hydroxypropyl-ThPP + CO2  (cytosol)
   Genes: 1181740.3.1075_11.peg or 1181740.3.1076_12.peg or 1181740.3.4867_11.peg or 1181740.3.4868_12.peg or 1181740.3.4869_13.peg or 1181740.3.533_13.peg

5. 3-Carboxy-1-hydroxypropyl-ThPP:lipoamide, EC 1.2.4.2
   3-Carboxy-1-hydroxypropyl-ThPP + lipoamide <-> S-Succinyldihydrolipoamide + Thiamine diphosphate  (cytosol)
   Genes: 1181740.3.1075_11.peg or 1181740.3.1076_12.peg or 1181740.3.4867_11.peg or 1181740.3.4868_12.peg or 1181740.3.4869_13.peg or 1181740.3.533_13.peg

6. Isocitrate Dehydrogenase (NADP), EC 1.1.1.42
   Isocitrate + NADP+ -> 2-Oxoglutarate + CO2 + NADPH  (cytosol)
   Genes: 1181740.3.1693_7.peg or 1181740.3.1749_7.peg

7. Isocitrate lyase, EC 4.1.3.1
   Isocitrate -> glyoxylate + Succinate  (cytosol)
   Genes: 1181740.3.4820_41.peg

8. succinate dehydrogenase
   FAD + Succinate -> FADH2 + Fumarate  (cytosol)

9. fumarate reductase, EC 1.3.99.1
   Fumarate + Menaquinol 8 -> Menaquinone 8 + Succinate  (cytosol)
   Genes: 1181740.3.143_26.peg or 1181740.3.144_24.peg

10. Malate dehydrogenase (menaquinone 8 as acceptor), EC 1.1.5.4
   L-malate + Menaquinone 8 -> Menaquinol 8 + Oxaloacetate  (cytosol)
   Genes: 1181740.3.2817_40.peg

11. Malate Dehydrogenase, EC 1.1.1.299, 1.1.1.37
   L-malate + NAD+ <-> H+ + NADH + Oxaloacetate  (cytosol)
   Genes: 1181740.3.1201_38.peg or 1181740.3.3747_38.peg or 1181740.3.3966_38.peg or 1181740.3.4873_38.peg

12. ITP oxaloacetate carboxy lyase adding ITP phosphoenolpyruvate forming, irreversible
   ITP(3-) + Oxaloacetate -> CO2 + IDP(3-) + Phosphoenolpyruvate  (cytosol)
   Genes: A13Y_RS03030

13. Oxaloacetate synthase, reversible, EC 2.3.3.1, 2.3.3.3, 4.1.3.7
   Citrate + CoA + H+ <-> Acetyl-CoA + H2O + Oxaloacetate  (cytosol)
   Genes: 1181740.3.1068.peg

14. phosphoenolpyruvate carboxykinase, EC 4.1.1.49
   ATP + Oxaloacetate -> ADP + CO2 + Phosphoenolpyruvate  (cytosol)
   Genes: A13Y_RS04240

15. succinate dehydrogenase (irreversible) (menaquinone8)
   Menaquinone 8 + Succinate -> Fumarate + Menaquinol 8  (cytosol)
   Genes: 1181740.3.1070_29.peg or 1181740.3.1071_33.peg

16. fumarate reductase, EC 1.3.99.1
   2-Demethylmenaquinol 8 + Fumarate -> 2-Demethylmenaquinone 8 + Succinate  (cytosol)
   Genes: 1181740.3.143_26.peg or 1181740.3.144_24.peg

17. succinate dehydrogenase (irreversible), EC 1.3.5.2
   Ubiquinone-8 + Succinate -> Fumarate + Ubiquinol-8  (cytosol)
   Genes: 1181740.3.1070_29.peg or 1181740.3.1071_33.peg

18. fumarate reductase, EC 1.3.99.1
   Fumarate + Ubiquinol-8 -> Ubiquinone-8 + Succinate  (cytosol)

19. succinyl-CoA synthetase (ADP-forming), EC 6.2.1.5
   ATP + CoA + Succinate <-> ADP + phosphate + Succinyl-CoA  (cytosol)
   Genes: 1181740.3.1077_21.peg or 1181740.3.1078_20.peg or 1181740.3.4870_21.peg or 1181740.3.4871_20.peg

20. succinyl-CoA:enzyme N6-(dihydrolipoyl)lysine S-succinyltransferase, irreversible
   dihydrolipoamide + Succinyl-CoA -> S-Succinyldihydrolipoamide + CoA  (cytosol)
   Genes: 1181740.3.1075_11.peg or 1181740.3.1076_12.peg or 1181740.3.4867_11.peg or 1181740.3.4868_12.peg or 1181740.3.4869_13.peg or 1181740.3.533_13.peg

21. Fumarase, EC 4.2.1.2
   Fumarate + H2O <-> L-malate  (cytosol)
   Genes: 1181740.3.129_36.peg or 1181740.3.2133_36.peg or 1181740.3.2134_34.peg or 1181740.3.4957_35.peg

22. (S)-Malate:FAD oxidoreductase, irreversible
   FAD + L-malate -> FADH2 + Oxaloacetate  (cytosol)
   Genes: WP_000758048.1 or A13Y_RS10475

23. Malate dehydrogenase (ubiquinone 8 as acceptor), EC 1.1.5.4
   L-malate + Ubiquinone-8 -> Oxaloacetate + Ubiquinol-8  (cytosol)
   Genes: 1181740.3.2817_40.peg

24. malic enzyme (NAD), EC 1.1.1.38
   L-malate + NAD+ -> CO2 + NADH + Pyruvate  (cytosol)
   Genes: A13Y_RS14175 or WP_000433464.1

25. Citrate Lyase, EC 4.1.3.6
   Citrate -> Acetate + Oxaloacetate  (cytosol)
   Genes: A13Y_RS19000 or A13Y_RS19005 or A13Y_RS18995

26. succinate dehyrdogenase, EC 1.3.99.1
   FADH2 + Ubiquinone-8 <-> FAD + Ubiquinol-8  (cytosol)
   Genes: ((WP_000775540.1 or A13Y_RS18560 or A13Y_RS22765 or A13Y_RS23015) and (A13Y_RS23020 or A13Y_RS18555)) or A13Y_RS18570 or A13Y_RS18565

Genes: 1181740.3.1075_11.peg, 1181740.3.1076_12.peg, 1181740.3.4867_11.peg, 1181740.3.4868_12.peg, 1181740.3.4869_13.peg, 1181740.3.533_13.peg, A13Y_RS21145, A13Y_RS14840, A13Y_RS19000, A13Y_RS19005, A13Y_RS18995, 1181740.3.143_26.peg, 1181740.3.144_24.peg, 1181740.3.129_36.peg, 1181740.3.2133_36.peg, 1181740.3.2134_34.peg, 1181740.3.4957_35.peg, 1181740.3.1693_7.peg, 1181740.3.1749_7.peg, 1181740.3.4820_41.peg, WP_000758048.1, A13Y_RS10475, 1181740.3.1201_38.peg, 1181740.3.3747_38.peg, 1181740.3.3966_38.peg, 1181740.3.4873_38.peg, 1181740.3.2817_40.peg, A13Y_RS14175, WP_000433464.1, A13Y_RS03030, 1181740.3.1068.peg, A13Y_RS04240, WP_000775540.1, A13Y_RS18560, A13Y_RS22765, A13Y_RS23015, A13Y_RS23020, A13Y_RS18555, A13Y_RS18570, A13Y_RS18565, 1181740.3.1070_29.peg, 1181740.3.1071_33.peg, 1181740.3.1077_21.peg, 1181740.3.1078_20.peg, 1181740.3.4870_21.peg, 1181740.3.4871_20.peg